Pyruvate metabolism in Ornithobacterium rhinotracheale (strain ATCC 51463 / DSM 15997 / CCUG 23171 / LMG 9086)
Subsystem of Path2Models BMID000000142819, a genome-scale metabolic model of Ornithobacterium rhinotracheale (strain ATCC 51463 / DSM 15997 / CCUG 23171 / LMG 9086). It holds 25 reactions and 28 genes.
The model assigns no subsystems; reactions are grouped by the KEGG pathway of their KEGG reaction, so a group may be only a fragment of its pathway. Arrows are two-way because the pipeline did not curate directions.

- CoA + acetyl phosphate(2-) ⇌ acetyl-CoA(4-) + phosphate in the intracellular. acetyl-CoA:phosphate acetyltransferase (EC 2.3.1.8), encoded by pta. KEGG R00230.
- dihydrolipoylprotein + acetyl-CoA(4-) ⇌ CoA + [Dihydrolipoyllysine-residue acetyltransferase] S-acetyldihydrolipoyllysine in the intracellular. acetyl-CoA:enzyme N6-(dihydrolipoyl)lysine S-acetyltransferase (EC 2.3.1.12), encoded by ORNRH_RS09295 or lpdA or lpdA or pdhA or ORNRH_RS09630. KEGG R02569.
- H(+) + [Dihydrolipoyllysine-residue acetyltransferase] S-acetyldihydrolipoyllysine + Thiamine diphosphate ⇌ 2-Hydroxyethyl-ThPP + Enzyme N6-(lipoyl)lysine in the intracellular. R03270 (EC 1.2.4.1), encoded by pdhA or ORNRH_RS09630 or lpdA or lpdA or ORNRH_RS09295. KEGG R03270.
- H(+) + H(+) + pyruvate + Thiamine diphosphate ⇌ CO(2) + 2-Hydroxyethyl-ThPP in the intracellular. pyruvate:thiamin diphosphate acetaldehydetransferase (decarboxylating) (EC 1.2.4.1, 2.2.1.6, 4.1.1.1), encoded by pdhA or ORNRH_RS09630 or ilvB or ilvN or lpdA or lpdA or ORNRH_RS09295. KEGG R00014.
- CO(2) + ADP + phosphoenolpyruvate ⇌ ATP + oxaloacetate in the intracellular. ATP:oxaloacetate carboxy-lyase (transphosphorylating;phosphoenolpyruvate-forming) (EC 4.1.1.49), encoded by pckA. KEGG R00341.
- H(+) + NADH(2-) + oxaloacetate ⇌ NAD(+) + (S)-malate in the intracellular. (S)-malate:NAD+ oxidoreductase (EC 1.1.1.299, 1.1.1.37, 1.1.1.38), encoded by mdh. KEGG R00342.
- H2O + fumarate(2-) ⇌ (S)-malate in the intracellular. (S)-malate hydro-lyase (fumarate-forming) (EC 4.2.1.2), encoded by fumC. KEGG R01082.
- CO(2) + pyruvate + NADPH ⇌ NADP(+) + (S)-malate in the intracellular. (S)-Malate:NADP+ oxidoreductase(oxaloacetate-decarboxylating) (EC 1.1.1.38, 1.1.1.39, 1.1.1.40, 4.1.1.3), encoded by ORNRH_RS02035. KEGG R00216.
- NAD(+) + (S)-malate ⇌ NADH(2-) + CO(2) + pyruvate in the intracellular. (S)-malate:NAD+ oxidoreductase (decarboxylating) (EC 1.1.1.38, 1.1.1.39, 1.1.1.40, 4.1.1.3), encoded by ORNRH_RS02035. KEGG R00214.
- H2O + pyruvate + Ubiquinone ⇌ CO(2) + acetate + Ubiquinol in the intracellular. pyruvate:ubiquinone oxidoreductase (EC 1.2.5.1), encoded by ORNRH_RS01575. KEGG R03145.
- acetyl phosphate(2-) + ADP ⇌ acetate + ATP in the intracellular. ATP:acetate phosphotransferase (EC 2.7.2.1, 2.7.2.15), encoded by ORNRH_RS11055. KEGG R00315.
- acetyl phosphate(2-) + phosphate ⇌ diphosphate(3-) + acetate in the intracellular. diphosphate:acetate phosphotransferase (EC 2.7.2.12), encoded by ORNRH_RS11055. KEGG R00320.
- pyruvate + ATP + phosphate ⇌ H(+) + diphosphate(3-) + AMP + phosphoenolpyruvate in the intracellular. ATP:pyruvate,phosphate phosphotransferase (EC 2.7.9.1), encoded by ppdK. KEGG R00206.
- pyruvate + ATP ⇌ H(+) + ADP + phosphoenolpyruvate in the intracellular. ATP:pyruvate 2-O-phosphotransferase (EC 2.7.1.40), encoded by pyk or ORNRH_RS10000. KEGG R00200.
- pyruvate + ribonucleoside triphosphate ⇌ ribonucleoside diphosphate + phosphoenolpyruvate in the intracellular. NTP:pyruvate O2-phosphotransferase (EC 2.7.1.40), encoded by pyk. KEGG R02320.
- H(+) + oxaloacetate + phosphate ⇌ CO(2) + H2O + phosphoenolpyruvate in the intracellular. phosphate:oxaloacetate carboxy-lyase (adding phosphate;phosphoenolpyruvate-forming) (EC 4.1.1.31), encoded by pckA. KEGG R00345.
- H(+) + CO(2) + reduced ferredoxin + acetyl-CoA(4-) ⇌ CoA + oxidized ferredoxin + pyruvate in the intracellular. pyruvate:ferredoxin 2-oxidoreductase (CoA-acetylating) (EC 1.2.7.-, 1.2.7.1), encoded by lpdA or lpdA or pdhA or ORNRH_RS09295 or ORNRH_RS09630. KEGG R01196.
- CoA + pyruvate ⇌ acetyl-CoA(4-) + formate in the intracellular. Acetyl-CoA:formate C-acetyltransferase (EC 1.97.1.4, 2.3.1.54), encoded by lpdA or lpdA or pdhA or ORNRH_RS09295 or ORNRH_RS09630. KEGG R00212.
- H(+) + malonyl-CoA(5-) + ADP + phosphate ⇌ acetyl-CoA(4-) + ATP + bicarbonate in the intracellular. Acetyl-CoA:carbon-dioxide ligase (ADP-forming) (EC 6.4.1.2), encoded by ORNRH_RS00205 or accD or accB or accC. KEGG R00742.
- H2O + pyruvate + ATP ⇌ 2 H(+) + AMP + phosphoenolpyruvate + phosphate in the intracellular. ATP:pyruvate,water phosphotransferase (EC 2.7.9.2), encoded by pyk. KEGG R00199.
- H(+) + oxaloacetate + GTP ⇌ CO(2) + GDP(2-) + phosphoenolpyruvate in the intracellular. GTP:oxaloacetate carboxy-lyase (adding GTP;phosphoenolpyruvate-forming) (EC 4.1.1.32), encoded by pckA. KEGG R00431.
- H(+) + CO(2) + phosphoenolpyruvate + IDP ⇌ ITP(3-) + oxaloacetate in the intracellular. ITP:oxaloacetate carboxy-lyase (adding ITP; phosphoenolpyruvate-forming) (EC 4.1.1.32, 4.1.1.49), encoded by pckA. KEGG R00726.
- H(+) + oxaloacetate + NADPH ⇌ NADP(+) + (S)-malate in the intracellular. (S)-malate:NADP+ oxidoreductase (EC 1.1.1.299, 1.1.1.82), encoded by mdh. KEGG R00343.
- H(+) + NADH(2-) + Enzyme N6-(lipoyl)lysine ⇌ dihydrolipoylprotein + NAD(+) in the intracellular. enzyme N6-(dihydrolipoyl)lysine:NAD+ oxidoreductase (EC 1.8.1.4), encoded by lpdA or lpdA or ORNRH_RS01410 or ORNRH_RS06105 or odhB or ORNRH_RS08595 or ORNRH_RS09015 or pdhA or ORNRH_RS09295 or ORNRH_RS09630. KEGG R07618.
- succinate(2-) + Ubiquinone ⇌ Ubiquinol + fumarate(2-) in the intracellular. Succinate:ubiquinone oxidoreductase (EC 1.3.5.1), encoded by ORNRH_RS06280 or ORNRH_RS06285 or ORNRH_RS06290. KEGG R02164.